A KEGG organism pathway
Organism: Fusobacterium mortiferum (Prokaryotes > Bacteria > Fusobacteriota > Fusobacterium) (part 2 of 2)
Derived from the reference map by orthology, which does not show that the pathway is active here.

[Further reactions]
* L-Aspartate <=> Oxaloacetate. L-Aspartate + 2-Oxoglutarate <=> Oxaloacetate + L-Glutamate (R00355, EC 2.6.1.1). Catalysed by aspartate aminotransferase: C4N19_10140.
* Pyruvate <=> Phosphoenolpyruvate. ATP + Pyruvate <=> ADP + Phosphoenolpyruvate (R00200, EC 2.7.1.40). Catalysed by pyruvate kinase: C4N19_01650.
* Pyruvate <=> Acetyl-CoA. 2 Reduced ferredoxin + Acetyl-CoA + CO2 + 2 H+ <=> 2 Oxidized ferredoxin + Pyruvate + CoA (R01196, EC 1.2.7.1). Catalysed by pyruvate ferredoxin oxidoreductase alpha subunit: porA (C4N19_06790); pyruvate ferredoxin oxidoreductase beta subunit: C4N19_06795; pyruvate ferredoxin oxidoreductase delta subunit: C4N19_06785; pyruvate ferredoxin oxidoreductase gamma subunit: C4N19_06780; pyruvate-ferredoxin/flavodoxin oxidoreductase: nifJ (C4N19_11605).
* L-Tyrosine <=> 3-(4-Hydroxyphenyl)pyruvate. L-Tyrosine + 2-Oxoglutarate <=> 3-(4-Hydroxyphenyl)pyruvate + L-Glutamate (R00734, EC 2.6.1.1, 2.6.1.57). Catalysed by aspartate aminotransferase: C4N19_10140; aromatic-amino-acid transaminase: C4N19_08360.
* Dimethylallyl diphosphate <=> tRNA containing 6-isopentenyladenosine. Dimethylallyl diphosphate + tRNA adenine <=> Diphosphate + tRNA containing 6-isopentenyladenosine (R01122, EC 2.5.1.75). Catalysed by tRNA dimethylallyltransferase: C4N19_04225.
* Dimethylallyl diphosphate <=> 1-Hydroxy-2-methyl-2-butenyl 4-diphosphate. Dimethylallyl diphosphate + 2 Oxidized ferredoxin + H2O <=> 1-Hydroxy-2-methyl-2-butenyl 4-diphosphate + 2 Reduced ferredoxin + 2 H+ (R08210, EC 1.17.7.4). Catalysed by 4-hydroxy-3-methylbut-2-en-1-yl diphosphate reductase: ispH.
* Menaquinone <=> Menaquinol. Menaquinone + H+ + NADH <=> Menaquinol + NAD+ (R02964, EC 1.6.5.2). Catalysed by NAD(P)H dehydrogenase (quinone): C4N19_06985.
* Phylloquinol <=> Phylloquinone. Phylloquinone + NADH + H+ <=> Phylloquinol + NAD+ (R03816, EC 1.6.5.2). Catalysed by NAD(P)H dehydrogenase (quinone): C4N19_06985.
* L-Glutamate <=> 2-Oxoglutarate. 2 L-Glutamate + NADP+ <=> L-Glutamine + 2-Oxoglutarate + NADPH + H+ (R00114, EC 1.4.1.13). Catalysed by glutamate synthase (NADPH) small chain: gltA (C4N19_10325).
* L-Glutamate <=> L-Glutamyl 5-phosphate. ATP + L-Glutamate <=> ADP + L-Glutamyl 5-phosphate (R00239, EC 2.7.2.11). Catalysed by glutamate 5-kinase: proB (C4N19_05475).
* 3-Phospho-D-glycerate <=> 3-Phospho-D-glyceroyl phosphate. ATP + 3-Phospho-D-glycerate <=> ADP + 3-Phospho-D-glyceroyl phosphate (R01512, EC 2.7.2.3). Catalysed by phosphoglycerate kinase: pgk (C4N19_02470).
* L-Serine <=> Pyruvate. L-Serine <=> Pyruvate + Ammonia (R00220, EC 4.3.1.17, 4.3.1.19). Catalysed by L-serine dehydratase: C4N19_02590, C4N19_02935; threonine dehydratase: C4N19_06770.
* L-Cystathionine <=> L-Homocysteine. L-Cystathionine + H2O <=> L-Homocysteine + Ammonia + Pyruvate (R01286, EC 4.4.1.13). Catalysed by cysteine-S-conjugate beta-lyase: C4N19_01940, C4N19_03865, C4N19_07470, C4N19_10460.
* L-Homocysteine <=> L-Methionine. 5-Methyltetrahydrofolate + L-Homocysteine <=> Tetrahydrofolate + L-Methionine (R00946, EC 2.1.1.13). Catalysed by 5-methyltetrahydrofolate--homocysteine methyltransferase: C4N19_07450.
* 2-(2'-Methylthio)ethylmalic acid <=> 3-(2'-Methylthio)ethylmalic acid (R08620, EC 4.2.1.170). Catalysed by 3-isopropylmalate/(R)-2-methylmalate dehydratase large subunit: C4N19_11195.
* 2-Oxo-5-methylthiopentanoic acid <=> Homomethionine. 2-Oxo-5-methylthiopentanoic acid + L-Amino acid <=> Homomethionine + 2-Oxo acid (R08622, EC 2.6.1.-). Catalysed by branched-chain amino acid aminotransferase: C4N19_11160.
* D-Glycerate <=> 2-Phospho-D-glycerate. D-Glycerate + ATP <=> 2-Phospho-D-glycerate + ADP (R08572, EC 2.7.1.165). Catalysed by glycerate 2-kinase: C4N19_12950.
* 2-Phospho-D-glycerate <=> Phosphoenolpyruvate. 2-Phospho-D-glycerate <=> Phosphoenolpyruvate + H2O (R00658, EC 4.2.1.11). Catalysed by enolase 1/2/3: C4N19_01645.
* 2-Phospho-D-glycerate <=> 3-Phospho-D-glycerate (R01518, EC 5.4.2.12). Catalysed by 2,3-bisphosphoglycerate-independent phosphoglycerate mutase: C4N19_04580.
* Ammonia <=> L-Glutamine. L-Glutamine + H2O <=> L-Glutamate + Ammonia (R00256, EC 3.5.1.2, 6.3.5.5). Catalysed by glutaminase: glsA (C4N19_05230); carbamoyl-phosphate synthase large subunit: C4N19_10820; carbamoyl-phosphate synthase small subunit: C4N19_10825.
* L-Proline <=> (S)-1-Pyrroline-5-carboxylate. L-Proline + NAD+ <=> (S)-1-Pyrroline-5-carboxylate + NADH + H+ (R01248, EC 1.5.1.2). Catalysed by pyrroline-5-carboxylate reductase: C4N19_05060.
* L-Proline <=> (S)-1-Pyrroline-5-carboxylate. L-Proline + NADP+ <=> (S)-1-Pyrroline-5-carboxylate + NADPH + H+ (R01251, EC 1.5.1.2). Catalysed by pyrroline-5-carboxylate reductase: C4N19_05060.
* ATP + Glycerol <=> ADP + sn-Glycerol 3-phosphate (R00847, EC 2.7.1.30). Catalysed by glycerol kinase: glpK (C4N19_00840).
* CDP-diacylglycerol <=> Phosphatidylserine. CDP-diacylglycerol + L-Serine <=> CMP + Phosphatidylserine (R01800, EC 2.7.8.8). Catalysed by CDP-diacylglycerol---serine O-phosphatidyltransferase: pssA (C4N19_12545).
* Phosphatidylserine <=> Phosphatidylethanolamine. Phosphatidylserine <=> Phosphatidylethanolamine + CO2 (R02055, EC 4.1.1.65). Catalysed by phosphatidylserine decarboxylase: C4N19_12810.
* Phosphatidate <=> CDP-diacylglycerol. CTP + Phosphatidate <=> Diphosphate + CDP-diacylglycerol (R01799, EC 2.7.7.41). Catalysed by phosphatidate cytidylyltransferase: C4N19_01875.
* Phosphatidate <=> 1-Acyl-sn-glycerol 3-phosphate. Phosphatidate + CoA <=> 1-Acyl-sn-glycerol 3-phosphate + Acyl-CoA (R02241, EC 2.3.1.51). Catalysed by 1-acyl-sn-glycerol-3-phosphate acyltransferase: C4N19_03285.
* 1,2-Diacyl-sn-glycerol <=> Phosphatidate. ATP + 1,2-Diacyl-sn-glycerol <=> ADP + Phosphatidate (R02240, EC 2.7.1.107). Catalysed by diacylglycerol kinase (ATP): C4N19_07595; diacylglycerol kinase (ATP): C4N19_04950.
* L-Glutamate 5-semialdehyde <=> L-Glutamyl 5-phosphate. L-Glutamate 5-semialdehyde + Orthophosphate + NADP+ <=> L-Glutamyl 5-phosphate + NADPH + H+ (R03313, EC 1.2.1.41). Catalysed by glutamate-5-semialdehyde dehydrogenase: C4N19_05470.
* sn-Glycerol 3-phosphate <=> Glycerone phosphate. sn-Glycerol 3-phosphate + NAD+ <=> Glycerone phosphate + NADH + H+ (R00842, EC 1.1.1.94). Catalysed by glycerol-3-phosphate dehydrogenase (NAD(P)+): C4N19_07855.
* sn-Glycerol 3-phosphate <=> Glycerone phosphate. sn-Glycerol 3-phosphate + NADP+ <=> Glycerone phosphate + NADPH + H+ (R00844, EC 1.1.1.94). Catalysed by glycerol-3-phosphate dehydrogenase (NAD(P)+): C4N19_07855.
* sn-Glycerol 3-phosphate <=> Glycerone phosphate. sn-Glycerol 3-phosphate + FAD <=> Glycerone phosphate + FADH2 (R00848, EC 1.1.5.3). Catalysed by glycerol-3-phosphate dehydrogenase: C4N19_00835.
* sn-Glycerol 3-phosphate <=> 1-Acyl-sn-glycerol 3-phosphate. Acyl phosphate + sn-Glycerol 3-phosphate <=> 1-Acyl-sn-glycerol 3-phosphate + Orthophosphate (R12241, EC 2.3.1.275). Catalysed by acyl phosphate:glycerol-3-phosphate acyltransferase: plsY (C4N19_07850).
* D-Ribulose 5-phosphate <=> D-Xylulose 5-phosphate (R01529, EC 5.1.3.1). Catalysed by ribulose-phosphate 3-epimerase: C4N19_10935.
* D-Fructose 6-phosphate <=> D-Fructose 1,6-bisphosphate. ATP + D-Fructose 6-phosphate <=> ADP + D-Fructose 1,6-bisphosphate (R00756, EC 2.7.1.11). Catalysed by 6-phosphofructokinase 1: pfkA (C4N19_05615).
* D-Fructose 1,6-bisphosphate <=> Glycerone phosphate + D-Glyceraldehyde 3-phosphate (R01068, EC 4.1.2.13). Catalysed by fructose-bisphosphate aldolase, class II: C4N19_04460, fba (C4N19_08125), C4N19_11285.
* D-Glyceraldehyde 3-phosphate <=> Glycerone phosphate (R01015, EC 5.3.1.1). Catalysed by triosephosphate isomerase (TIM): C4N19_04575.
* D-Glyceraldehyde 3-phosphate <=> 3-Phospho-D-glyceroyl phosphate. D-Glyceraldehyde 3-phosphate + Orthophosphate + NAD+ <=> 3-Phospho-D-glyceroyl phosphate + NADH + H+ (R01061, EC 1.2.1.12). Catalysed by glyceraldehyde 3-phosphate dehydrogenase (phosphorylating): gap (C4N19_02475).
* D-Glyceraldehyde 3-phosphate + D-Fructose 6-phosphate <=> D-Erythrose 4-phosphate + D-Xylulose 5-phosphate. D-Fructose 6-phosphate + D-Glyceraldehyde 3-phosphate <=> D-Erythrose 4-phosphate + D-Xylulose 5-phosphate (R01067, EC 2.2.1.1). Catalysed by transketolase: C4N19_03750, C4N19_03755, C4N19_05795, C4N19_05800.
* D-Glyceraldehyde 3-phosphate + Sedoheptulose 7-phosphate <=> D-Xylulose 5-phosphate + D-Ribose 5-phosphate. Sedoheptulose 7-phosphate + D-Glyceraldehyde 3-phosphate <=> D-Ribose 5-phosphate + D-Xylulose 5-phosphate (R01641, EC 2.2.1.1). Catalysed by transketolase: C4N19_03750, C4N19_03755, C4N19_05795, C4N19_05800.
* D-Ribose 5-phosphate <=> 5-Phospho-alpha-D-ribose 1-diphosphate. ATP + D-Ribose 5-phosphate <=> AMP + 5-Phospho-alpha-D-ribose 1-diphosphate (R01049, EC 2.7.6.1). Catalysed by ribose-phosphate pyrophosphokinase: C4N19_04180.
* D-Ribose 5-phosphate <=> D-Ribulose 5-phosphate (R01056, EC 5.3.1.6). Catalysed by ribose 5-phosphate isomerase B: rpiB (C4N19_08280).
* D-Glyceraldehyde 3-phosphate + Sedoheptulose 7-phosphate <=> D-Erythrose 4-phosphate + D-Fructose 6-phosphate. Sedoheptulose 7-phosphate + D-Glyceraldehyde 3-phosphate <=> D-Erythrose 4-phosphate + D-Fructose 6-phosphate (R08575, EC 2.2.1.2). Catalysed by transaldolase: fsa (C4N19_05805).
* D-Fructose 6-phosphate <=> D-Fructose 1,6-bisphosphate. D-Fructose 1,6-bisphosphate + H2O <=> D-Fructose 6-phosphate + Orthophosphate (R00762, EC 3.1.3.11). Catalysed by fructose-1,6-bisphosphatase II: glpX (C4N19_00060); fructose-1,6-bisphosphatase III: C4N19_08680.
* 2,3,4,5-Tetrahydrodipicolinate <=> N-Acetyl-L-2-amino-6-oxopimelate. 2,3,4,5-Tetrahydrodipicolinate + Acetyl-CoA + H2O <=> N-Acetyl-L-2-amino-6-oxopimelate + CoA (R04364, EC 2.3.1.89). Catalysed by tetrahydrodipicolinate N-acetyltransferase: dapD (C4N19_08225).
* L-Arginine <=> Agmatine. L-Arginine <=> Agmatine + CO2 (R00566, EC 4.1.1.19). Catalysed by arginine decarboxylase: C4N19_08265.
* (S)-Malate <=> Fumarate. (S)-Malate <=> Fumarate + H2O (R01082, EC 4.2.1.2). Catalysed by fumarate hydratase subunit alpha: C4N19_08290; fumarate hydratase subunit beta: C4N19_08295.
* D-Glucose 1-phosphate <=> alpha-D-Glucose 6-phosphate (R00959, EC 5.4.2.2). Catalysed by phosphoglucomutase: C4N19_07980.
* alpha-D-Glucose 6-phosphate <=> beta-D-Glucose 6-phosphate (R02739, EC 5.3.1.9). Catalysed by glucose-6-phosphate isomerase: C4N19_02785.
* alpha-D-Glucose 6-phosphate <=> beta-D-Fructose 6-phosphate (R02740, EC 5.3.1.9). Catalysed by glucose-6-phosphate isomerase: C4N19_02785.
* alpha-D-Glucose 6-phosphate <=> D-Fructose 6-phosphate (R13199, EC 5.3.1.9). Catalysed by glucose-6-phosphate isomerase: C4N19_02785.
* D-Glucose 1-phosphate <=> D-Glucose 6-phosphate (R08639, EC 5.4.2.2). Catalysed by phosphoglucomutase: C4N19_07980.
* D-Glucose 6-phosphate <=> D-Glucose. ATP + D-Glucose <=> ADP + D-Glucose 6-phosphate (R00299, EC 2.7.1.2). Catalysed by glucokinase: C4N19_04710, C4N19_05370.
* D-Glucose 6-phosphate <=> D-Fructose 6-phosphate (R00771, EC 5.3.1.9). Catalysed by glucose-6-phosphate isomerase: C4N19_02785.
* Starch <=> D-Glucose 1-phosphate. Starch + Orthophosphate <=> Amylose + D-Glucose 1-phosphate (R02111, EC 2.4.1.1). Catalysed by glycogen phosphorylase: C4N19_05700; 4-alpha-glucanotransferase: malQ (C4N19_05695).
* L-Threonine <=> Glycine. L-Threonine <=> Glycine + Acetaldehyde (R00751, EC 4.1.2.48). Catalysed by threonine aldolase: C4N19_01390.
* L-Threonine <=> 2-Oxobutanoate. L-Threonine <=> 2-Oxobutanoate + Ammonia (R00996, EC 4.3.1.19). Catalysed by threonine dehydratase: C4N19_06770.
* Aminofructose 6-phosphate <=> Iminoerythrose 4-phosphate. Aminofructose 6-phosphate + D-Ribose 5-phosphate <=> Iminoerythrose 4-phosphate + Sedoheptulose 7-phosphate (R06590, EC 2.2.1.1). Catalysed by transketolase: C4N19_03750, C4N19_03755, C4N19_05795, C4N19_05800.
* AMP <=> ADP. ATP + AMP <=> 2 ADP (R00127, EC 2.7.4.3). Catalysed by adenylate kinase: C4N19_02010.
* IMP <=> 1-(5'-Phosphoribosyl)-5-formamido-4-imidazolecarboxamide. IMP + H2O <=> 1-(5'-Phosphoribosyl)-5-formamido-4-imidazolecarboxamide (R01127, EC 3.5.4.10). Catalysed by phosphoribosylaminoimidazolecarboxamide formyltransferase / IMP cyclohydrolase: C4N19_11445.
* IMP <=> Xanthosine 5'-phosphate. IMP + NAD+ + H2O <=> Xanthosine 5'-phosphate + NADH + H+ (R01130, EC 1.1.1.205). Catalysed by IMP dehydrogenase: C4N19_00910.
* Xanthosine 5'-phosphate <=> Xanthine. Xanthosine 5'-phosphate + Diphosphate <=> Xanthine + 5-Phospho-alpha-D-ribose 1-diphosphate (R02142, EC 2.4.2.22, 2.4.2.8). Catalysed by hypoxanthine phosphoribosyltransferase: hpt (C4N19_10920); xanthine phosphoribosyltransferase: C4N19_09175.
* Xanthosine <=> Xanthine. Xanthosine + Orthophosphate <=> Xanthine + alpha-D-Ribose 1-phosphate (R02297, EC 2.4.2.1). Catalysed by purine-nucleoside phosphorylase: deoD (C4N19_04140).
* L-Asparagine <=> L-Aspartate. ATP + L-Aspartate + Ammonia <=> AMP + Diphosphate + L-Asparagine (R00483, EC 6.3.1.1). Catalysed by aspartate--ammonia ligase: C4N19_13225.
* L-Asparagine <=> L-Aspartate. L-Asparagine + H2O <=> L-Aspartate + Ammonia (R00485, EC 3.5.1.1). Catalysed by L-asparaginase: C4N19_07520.
* Ethanol <=> Acetaldehyde. Ethanol + NAD+ <=> Acetaldehyde + NADH + H+ (R00754, EC 1.1.1.1). Catalysed by acetaldehyde dehydrogenase / alcohol dehydrogenase: C4N19_05355.
* 5-Phosphoribosylamine <=> 5-Phospho-alpha-D-ribose 1-diphosphate. 5-Phosphoribosylamine + Diphosphate + L-Glutamate <=> L-Glutamine + 5-Phospho-alpha-D-ribose 1-diphosphate + H2O (R01072, EC 2.4.2.14). Catalysed by amidophosphoribosyltransferase: C4N19_11460.
* L-Leucine <=> 4-Methyl-2-oxopentanoate. L-Leucine + 2-Oxoglutarate <=> 4-Methyl-2-oxopentanoate + L-Glutamate (R01090, EC 2.6.1.42). Catalysed by branched-chain amino acid aminotransferase: C4N19_11160.
* Butanoyl-CoA <=> Crotonoyl-CoA. Butanoyl-CoA + FAD <=> FADH2 + Crotonoyl-CoA (R01175, EC 1.3.8.1). Catalysed by butyryl-CoA dehydrogenase: C4N19_06745.
* alpha-D-Glucose <=> beta-D-Glucose (R01602, EC 5.1.3.3). Catalysed by aldose 1-epimerase: C4N19_00540.
* beta-D-Glucose <=> beta-D-Glucose 6-phosphate. ATP + beta-D-Glucose <=> ADP + beta-D-Glucose 6-phosphate (R01600, EC 2.7.1.2). Catalysed by glucokinase: C4N19_04710, C4N19_05370.
* Apo-[acyl-carrier protein] <=> Acyl-carrier protein. CoA + Apo-[acyl-carrier protein] <=> Adenosine 3',5'-bisphosphate + Acyl-carrier protein (R01625, EC 2.7.8.7). Catalysed by holo-[acyl-carrier protein] synthase: acpS (C4N19_06895).
* alpha-D-Glucose <=> alpha-D-Glucose 6-phosphate. ATP + alpha-D-Glucose <=> ADP + alpha-D-Glucose 6-phosphate (R01786, EC 2.7.1.2). Catalysed by glucokinase: C4N19_04710, C4N19_05370.
* (S)-3-Hydroxybutanoyl-CoA <=> Crotonoyl-CoA. (S)-3-Hydroxybutanoyl-CoA <=> Crotonoyl-CoA + H2O (R03026, EC 4.2.1.150). Catalysed by short-chain-enoyl-CoA hydratase: C4N19_07615.
* (S)-2-Methylbutanoyl-CoA <=> 2-Methylbut-2-enoyl-CoA. (S)-2-Methylbutanoyl-CoA + Acceptor <=> 2-Methylbut-2-enoyl-CoA + Reduced acceptor (R03172, EC 1.3.8.1). Catalysed by butyryl-CoA dehydrogenase: C4N19_06745.
* 5-Phosphoribosylamine <=> 5'-Phosphoribosylglycinamide. ATP + 5-Phosphoribosylamine + Glycine <=> ADP + Orthophosphate + 5'-Phosphoribosylglycinamide (R04144, EC 6.3.4.13). Catalysed by phosphoribosylamine---glycine ligase: C4N19_11440.
* 5'-Phosphoribosylglycinamide <=> 5'-Phosphoribosyl-N-formylglycinamide. 10-Formyltetrahydrofolate + 5'-Phosphoribosylglycinamide <=> Tetrahydrofolate + 5'-Phosphoribosyl-N-formylglycinamide (R04325, EC 2.1.2.2). Catalysed by phosphoribosylglycinamide formyltransferase 1: C4N19_11450.
* 5'-Phosphoribosyl-N-formylglycinamide <=> 2-(Formamido)-N1-(5'-phosphoribosyl)acetamidine. ATP + 5'-Phosphoribosyl-N-formylglycinamide + L-Glutamine + H2O <=> ADP + Orthophosphate + 2-(Formamido)-N1-(5'-phosphoribosyl)acetamidine + L-Glutamate (R04463, EC 6.3.5.3). Catalysed by phosphoribosylformylglycinamidine synthase: C4N19_11475.
* 2-(Formamido)-N1-(5'-phosphoribosyl)acetamidine <=> Aminoimidazole ribotide. ATP + 2-(Formamido)-N1-(5'-phosphoribosyl)acetamidine <=> ADP + Orthophosphate + Aminoimidazole ribotide (R04208, EC 6.3.3.1). Catalysed by phosphoribosylformylglycinamidine cyclo-ligase: C4N19_11455.
* 5-Carboxyamino-1-(5-phospho-D-ribosyl)imidazole <=> 1-(5-Phospho-D-ribosyl)-5-amino-4-imidazolecarboxylate (R07405, EC 5.4.99.18). Catalysed by 5-(carboxyamino)imidazole ribonucleotide mutase: purE (C4N19_11470).
* 1-(5-Phospho-D-ribosyl)-5-amino-4-imidazolecarboxylate <=> 1-(5'-Phosphoribosyl)-5-amino-4-(N-succinocarboxamide)-imidazole. ATP + 1-(5-Phospho-D-ribosyl)-5-amino-4-imidazolecarboxylate + L-Aspartate <=> ADP + Orthophosphate + 1-(5'-Phosphoribosyl)-5-amino-4-(N-succinocarboxamide)-imidazole (R04591, EC 6.3.2.6). Catalysed by phosphoribosylaminoimidazole-succinocarboxamide synthase: C4N19_11465.
* 1-(5'-Phosphoribosyl)-5-amino-4-(N-succinocarboxamide)-imidazole <=> 1-(5'-Phosphoribosyl)-5-amino-4-imidazolecarboxamide. 1-(5'-Phosphoribosyl)-5-amino-4-(N-succinocarboxamide)-imidazole <=> Fumarate + 1-(5'-Phosphoribosyl)-5-amino-4-imidazolecarboxamide (R04559, EC 4.3.2.2). Catalysed by adenylosuccinate lyase: C4N19_01505.
* 1-(5'-Phosphoribosyl)-5-amino-4-imidazolecarboxamide <=> 1-(5'-Phosphoribosyl)-5-formamido-4-imidazolecarboxamide. 10-Formyltetrahydrofolate + 1-(5'-Phosphoribosyl)-5-amino-4-imidazolecarboxamide <=> Tetrahydrofolate + 1-(5'-Phosphoribosyl)-5-formamido-4-imidazolecarboxamide (R04560, EC 2.1.2.3). Catalysed by phosphoribosylaminoimidazolecarboxamide formyltransferase / IMP cyclohydrolase: C4N19_11445.
* UDP-glucose <=> D-Glucose 1-phosphate. UTP + D-Glucose 1-phosphate <=> Diphosphate + UDP-glucose (R00289, EC 2.7.7.9). Catalysed by UTP--glucose-1-phosphate uridylyltransferase: galU (C4N19_00375), galU (C4N19_03075), galU (C4N19_05455), galU (C4N19_12375).
* D-Fructose <=> D-Fructose 6-phosphate. ATP + D-Fructose <=> ADP + D-Fructose 6-phosphate (R00760, EC 2.7.1.4). Catalysed by fructokinase: C4N19_03560, C4N19_04465, C4N19_08035.
* Sucrose <=> D-Fructose. Sucrose + H2O <=> D-Fructose + D-Glucose (R00801, EC 3.2.1.26). Catalysed by beta-fructofuranosidase: C4N19_08040, C4N19_09605.
* Sinigrin-6-phosphate + H2O <=> Allyl isothiocyanate + Sulfate + D-Glucose 6-phosphate (R13792, EC 3.2.1.86). Catalysed by 6-phospho-beta-glucosidase: C4N19_03835.

[Other genes on the map]
* C4N19_08675: pyruvate, phosphate dikinase [K01006; EC 2.7.9.1]
* C4N19_04070: phosphate acyltransferase PlsX [K03621; EC 2.3.1.274]

This pathway is Biosynthesis of secondary metabolites - Fusobacterium mortiferum.
KEGG pathway fmo01110

[Modules complete in this genome]
* dTDP-L-Rha biosynthesis, Glc-1P => dTDP-L-Rha (M00793)

[Related pathways]
* Glycolysis / Gluconeogenesis; Citrate cycle (TCA cycle); Pentose phosphate pathway; Ascorbate and aldarate metabolism; Ubiquinone and other terpenoid-quinone biosynthesis; Arginine biosynthesis; Purine metabolism; Alanine, aspartate and glutamate metabolism; Glycine, serine and threonine metabolism; Monobactam biosynthesis; Cysteine and methionine metabolism; Valine, leucine and isoleucine degradation; Valine, leucine and isoleucine biosynthesis; Lysine biosynthesis; Carbapenem biosynthesis; Histidine metabolism; Tryptophan metabolism; Phenylalanine, tyrosine and tryptophan biosynthesis; Novobiocin biosynthesis; Cyanoamino acid metabolism; Starch and sucrose metabolism; Streptomycin biosynthesis; Polyketide sugar unit biosynthesis; Acarbose and validamycin biosynthesis; Glycerophospholipid metabolism; Glyoxylate and dicarboxylate metabolism; Butanoate metabolism; Riboflavin metabolism; Pantothenate and CoA biosynthesis; Porphyrin metabolism; Terpenoid backbone biosynthesis
